P1_A1 (Mvgnu/glyclact): Phosphate and sulfur
Organism: an organism or community that the file does not name
8 reactions and 2 genes.
The model file names no subsystems; reactions are grouped by the subsystem or pathway that their identifiers have in BiGG, VMH, KEGG or MetaCyc, so a group may be only a fragment of its pathway.

- Ethanesulfonate + Flavin mononucleotide reduced C17H21N4O9P + O2 → Acetaldehyde + FMN C17H19N4O9P + H2O + H+ + Sulfite in the cytosol. FMN dependent monooxygenase  ethanesulfonate, encoded by MBNKMGEK_02125.
- 3 H2O + Hydrogen sulfide + 3 NADP+ ⇌ 5 H+ + 3 NADPH + Sulfite in the cytosol. Sulfite reductase  NADPH2 (EC 1.8.1.2), encoded by MBNKMGEK_04439.
- Butanesulfonate + Flavin mononucleotide reduced C17H21N4O9P + O2 → Butanal + FMN C17H19N4O9P + H2O + H+ + Sulfite in the cytosol. FMN dependent monooxygenase  butanesulfonate, encoded by MBNKMGEK_02125.
- Flavin mononucleotide reduced C17H21N4O9P + Hexanesulfonate + O2 → FMN C17H19N4O9P + H2O + H+ + Hexanal + Sulfite in the cytosol. FMN dependent monooxygenase  hexanesulfonate, encoded by MBNKMGEK_02125.
- Flavin mononucleotide reduced C17H21N4O9P + O2 + Taurine → Aminoacetaldehyde C2H5NO + FMN C17H19N4O9P + H2O + H+ + Sulfite in the cytosol. FMN dependent monooxygenase  taurine, encoded by MBNKMGEK_02125.
- Flavin mononucleotide reduced C17H21N4O9P + O2 + Sulfoacetate → FMN C17H19N4O9P + Glyoxylate + H2O + H+ + Sulfite in the cytosol. FMN dependent monooxygenase  sulfoacetate, encoded by MBNKMGEK_02125.
- Flavin mononucleotide reduced C17H21N4O9P + Isethionate + O2 → FMN C17H19N4O9P + Glycolaldehyde + H2O + H+ + Sulfite in the cytosol. FMN dependent monooxygenase  isethionate, encoded by MBNKMGEK_02125.
- Flavin mononucleotide reduced C17H21N4O9P + Methanesulfonate + O2 → Formaldehyde + FMN C17H19N4O9P + H2O + H+ + Sulfite in the cytosol. FmnRD dependent monooxygenase  methanesulfonate, encoded by MBNKMGEK_02125.

Genes: MBNKMGEK_02125, MBNKMGEK_04439